AGORA2 Lactobacillus reuteri ERR2221127: Folate metabolism
Organism: Lactobacillus reuteri ERR2221127
19 reactions and 12 genes.
Reactions are grouped by the subsystem they have in other AGORA2 strains.

1. alkaline phosphatase (Dihydroneopterin), EC 3.1.3.1
   7,8-dihydroneopterin 3-triphosphate(4-) + 3 H2O → Dihydroneopterin + 2 H+ + 3 phosphate  (cytoplasm)
   Genes: ERR2221127.contigs.RAST.CDS.1420
   MetaNetX MNXR603

2. dihydroneopterin aldolase, EC 4.1.2.25
   Dihydroneopterin → 2-Amino-4-hydroxy-6-hydroxymethyl-7,8-dihydropteridine + glycolaldehyde  (cytoplasm)
   Genes: ERR2221127.contigs.RAST.CDS.423
   MetaNetX MNXR1567

3. dihydropteroate synthase, EC 2.5.1.15
   2-Amino-4-hydroxy-6-hydroxymethyl-7,8-dihydropteridine + 4-Aminobenzoate → Dihydropteroate + H2O  (cytoplasm)
   Genes: ERR2221127.contigs.RAST.CDS.418
   MetaNetX MNXR1587

4. dihydrofolate synthase, EC 6.3.2.12
   ATP + Dihydropteroate + L-glutamate → ADP + 7,8-Dihydrofolate + H+ + phosphate  (cytoplasm)
   Genes: (ERR2221127.contigs.RAST.CDS.420 or ERR2221127.contigs.RAST.CDS.1767) and (ERR2221127.contigs.RAST.CDS.1767 or ERR2221127.contigs.RAST.CDS.420)
   MetaNetX MNXR32670

5. dihydrofolate reductase, EC 1.5.1.3
   7,8-Dihydrofolate + NADP+ ⇌ Folate + NADPH  (cytoplasm)
   Genes: ERR2221127.contigs.RAST.CDS.1592 or ERR2221127.contigs.RAST.CDS.1929
   MetaNetX MNXR2269

6. Dihydrofolate Reductase, EC 1.5.1.3
   7,8-Dihydrofolate + H+ + NADPH ⇌ NADP+ + 5,6,7,8-Tetrahydrofolate  (cytoplasm)
   Genes: ERR2221127.contigs.RAST.CDS.1929 or ERR2221127.contigs.RAST.CDS.1592
   Rhea 15012; KEGG R00939; MetaNetX MNXR97401

7. TetrahydrofolateL-glutamate gamma-ligase (ADP-forming), EC 6.3.2.17
   ATP + L-glutamate + 5,6,7,8-Tetrahydrofolate → ADP + H+ + phosphate + Tetrahydrofolyl-[Glu](2)  (cytoplasm)
   Genes: (ERR2221127.contigs.RAST.CDS.420 or ERR2221127.contigs.RAST.CDS.1767) and (ERR2221127.contigs.RAST.CDS.420 or ERR2221127.contigs.RAST.CDS.1767)
   MetaNetX MNXR82872

8. Formate-Tetrahydrofolate Ligase, EC 6.3.2.17
   ATP + Formate + 5,6,7,8-Tetrahydrofolate → 10-Formyltetrahydrofolate + ADP + phosphate  (cytoplasm)
   Genes: ERR2221127.contigs.RAST.CDS.637
   MetaNetX MNXR2319

9. Folylpolyglutamate Synthetase (10Fthf), EC 6.3.2.17
   10-Formyltetrahydrofolate + ATP + 4 L-glutamate → 10-formyltetrahydrofolate-[Glu](5) + ADP + 3 H2O + H+ + phosphate  (cytoplasm)
   Genes: (ERR2221127.contigs.RAST.CDS.420 or ERR2221127.contigs.RAST.CDS.1767) and (ERR2221127.contigs.RAST.CDS.1767 or ERR2221127.contigs.RAST.CDS.420)
   MetaNetX MNXR81305

10. Methenyltetrahydrofolate Cyclohydrolase, EC 3.5.4.9
   H2O + 5,10-Methenyltetrahydrofolate ⇌ 10-Formyltetrahydrofolate + H+  (cytoplasm)
   Genes: ERR2221127.contigs.RAST.CDS.637 or (ERR2221127.contigs.RAST.CDS.526 and ERR2221127.contigs.RAST.CDS.526)
   Rhea 23703; KEGG R01655; MetaNetX MNXR101748

11. 2-amino-4-hydroxy-6-hydroxymethyldihydropteridine diphosphokinase, EC 2.7.6.3
   2-Amino-4-hydroxy-6-hydroxymethyl-7,8-dihydropteridine + ATP → 2-Amino-4-hydroxy-6-hydroxymethyl-7,8-dihydropteridine diphosphate + AMP + H+  (cytoplasm)
   Genes: ERR2221127.contigs.RAST.CDS.422
   MetaNetX MNXR55638

12. dihydropteroate synthase, EC 2.5.1.15
   2-Amino-4-hydroxy-6-hydroxymethyl-7,8-dihydropteridine diphosphate + 4-Aminobenzoate → Dihydropteroate + Diphosphate  (cytoplasm)
   Genes: ERR2221127.contigs.RAST.CDS.418
   MetaNetX MNXR69004

13. 5-Formethyltetrahydrofolate Cyclo-Ligase, EC 6.3.3.2
   5-formyltetrahydrofolate(2-) + ATP → ADP + 5,10-Methenyltetrahydrofolate + phosphate  (cytoplasm)
   Genes: ERR2221127.contigs.RAST.CDS.138
   Rhea 10491; KEGG R02301; MetaNetX MNXR99668

14. Methylenetetrahydrofolate Dehydrogenase (NADP), EC 1.5.1.5
   5,10-Methylenetetrahydrofolate + NADP+ ⇌ 5,10-Methenyltetrahydrofolate + NADPH  (cytoplasm)
   Genes: ERR2221127.contigs.RAST.CDS.526 and ERR2221127.contigs.RAST.CDS.526
   Rhea 22815; KEGG R01220; MetaNetX MNXR101749

15. methylenetetrahydrofolate reductase NADPH2, EC 1.5.1.20
   5-Methyltetrahydrofolate + NADP+ ⇌ 2 H+ + 5,10-Methylenetetrahydrofolate + NADPH  (cytoplasm)
   MetaNetX MNXR3645

16. GTP 7, 8-8, 9-Dihydrolase, EC 3.5.4.16
   GTP + H2O → Formamidopyrimidine nucleoside triphosphate  (cytoplasm)
   Genes: ERR2221127.contigs.RAST.CDS.421
   MetaNetX MNXR2834

17. Formamidopyrimidine Nucleoside Triphosphate 7, 8-8, 9-Dihydrolase, EC 3.5.4.16
   Formamidopyrimidine nucleoside triphosphate + H2O → 2,5-Diaminopyrimidine nucleoside triphosphate + Formate + H+  (cytoplasm)
   Genes: ERR2221127.contigs.RAST.CDS.421
   MetaNetX MNXR85297

18. GTP 7, 8-8, 9-Dihydrolase, EC 3.5.4.16
   2,5-Diaminopyrimidine nucleoside triphosphate → 2,5-Diamino-6-(5-triphosphoryl-3,4-trihydroxy-2-oxopentyl)- amino-4-oxopyrimidine  (cytoplasm)
   Genes: ERR2221127.contigs.RAST.CDS.421
   MetaNetX MNXR74388

19. 2-Amino-4-Hydroxy-6- (Erythro-1, 2, 3-Trihydroxypropyl) Dihydropteridine Triphosphate 7, 8-8, 9-Dihydrolase, EC 3.5.4.16
   7,8-dihydroneopterin 3-triphosphate(4-) + H2O → 2,5-Diamino-6-(5-triphosphoryl-3,4-trihydroxy-2-oxopentyl)- amino-4-oxopyrimidine  (cytoplasm)
   Genes: ERR2221127.contigs.RAST.CDS.421
   MetaNetX MNXR74304